Pathway: 2-Oxocarboxylic acid metabolism - Ferrovibrio terrae
KEGG pathway fer01210
Organism: Ferrovibrio terrae (Prokaryotes > Bacteria > Alphaproteobacteria > Ferrovibrio)
Projected from a reference pathway through KEGG orthologs, so not all of it need apply to this organism.
Class: Pathway map

Valine/isoleucine biosynthesis, pyruvate => valine / 2-oxobutanoate => isoleucine (module M00019, complete in this genome)
1) Pyruvate => (S)-2-Acetolactate. (S)-2-Acetolactate + CO2 <=> 2 Pyruvate (R00226, EC 2.2.1.6). Catalysed by acetolactate synthase I/II/III large subunit: FNB15_00480, FNB15_01030, FNB15_18370; acetolactate synthase I/III small subunit: ilvN (FNB15_01025).
2) (S)-2-Acetolactate <=> 3-Hydroxy-3-methyl-2-oxobutanoic acid (R05071, EC 1.1.1.86). Catalysed by ketol-acid reductoisomerase: ilvC (FNB15_01020).
3) 3-Hydroxy-3-methyl-2-oxobutanoic acid => (R)-2,3-Dihydroxy-3-methylbutanoate. (R)-2,3-Dihydroxy-3-methylbutanoate + NADP+ <=> 3-Hydroxy-3-methyl-2-oxobutanoic acid + NADPH + H+ (R04440, EC 1.1.1.86). Catalysed by ketol-acid reductoisomerase: ilvC.
Alternative to steps 2-3: (S)-2-Acetolactate => (R)-2,3-Dihydroxy-3-methylbutanoate. (R)-2,3-Dihydroxy-3-methylbutanoate + NADP+ <=> (S)-2-Acetolactate + NADPH + H+ (R04439, EC 1.1.1.86). Catalysed by ketol-acid reductoisomerase: ilvC.
4) (R)-2,3-Dihydroxy-3-methylbutanoate => 3-Methyl-2-oxobutanoic acid. (R)-2,3-Dihydroxy-3-methylbutanoate <=> 3-Methyl-2-oxobutanoic acid + H2O (R04441, EC 4.2.1.9). Catalysed by dihydroxy-acid dehydratase: ilvD (FNB15_16980).
5) 3-Methyl-2-oxobutanoic acid <=> L-Valine. L-Valine + 2-Oxoglutarate <=> 3-Methyl-2-oxobutanoic acid + L-Glutamate (R01214, EC 2.6.1.42). Catalysed by branched-chain amino acid aminotransferase: FNB15_12975, FNB15_13790.
6) New starting compound: 2-Oxobutanoate => (S)-2-Aceto-2-hydroxybutanoate. Pyruvate + 2-Oxobutanoate <=> (S)-2-Aceto-2-hydroxybutanoate + CO2 (R08648, EC 2.2.1.6). Catalysed by acetolactate synthase I/II/III large subunit: FNB15_00480, FNB15_01030, FNB15_18370; acetolactate synthase I/III small subunit: ilvN.
7) (S)-2-Aceto-2-hydroxybutanoate <=> (R)-3-Hydroxy-3-methyl-2-oxopentanoate (R05069, EC 1.1.1.86). Catalysed by ketol-acid reductoisomerase: ilvC.
8) (R)-3-Hydroxy-3-methyl-2-oxopentanoate => (R)-2,3-Dihydroxy-3-methylpentanoate. (R)-2,3-Dihydroxy-3-methylpentanoate + NADP+ <=> (R)-3-Hydroxy-3-methyl-2-oxopentanoate + NADPH + H+ (R05068, EC 1.1.1.86). Catalysed by ketol-acid reductoisomerase: ilvC.
9) (R)-2,3-Dihydroxy-3-methylpentanoate => (S)-3-Methyl-2-oxopentanoic acid. (R)-2,3-Dihydroxy-3-methylpentanoate <=> (S)-3-Methyl-2-oxopentanoic acid + H2O (R05070, EC 4.2.1.9). Catalysed by dihydroxy-acid dehydratase: ilvD.
10) (S)-3-Methyl-2-oxopentanoic acid <=> L-Isoleucine. L-Isoleucine + 2-Oxoglutarate <=> (S)-3-Methyl-2-oxopentanoic acid + L-Glutamate (R02199, EC 2.6.1.42). Catalysed by branched-chain amino acid aminotransferase: FNB15_12975, FNB15_13790.

Citrate cycle, first carbon oxidation, oxaloacetate => 2-oxoglutarate (module M00010, complete in this genome)
1) Oxaloacetate + Acetyl-CoA => Citrate. Citrate + CoA <=> Acetyl-CoA + H2O + Oxaloacetate (R00351, EC 2.3.3.1). Catalysed by citrate synthase: gltA (FNB15_17490).
2) Citrate => Isocitrate. Citrate <=> cis-Aconitate + H2O (R01325, EC 4.2.1.3). Catalysed by aconitate hydratase: acnA (FNB15_10830). Then: Isocitrate <=> cis-Aconitate + H2O (R01900, EC 4.2.1.3). Catalysed by aconitate hydratase: acnA. Alternatively: Citrate <=> Isocitrate (R01324, EC 4.2.1.3). Catalysed by aconitate hydratase: acnA.
3) Isocitrate => 2-Oxoglutarate. Isocitrate + NADP+ <=> Oxalosuccinate + NADPH + H+ (R01899, EC 1.1.1.42). Catalysed by isocitrate dehydrogenase: FNB15_19780. Then: Oxalosuccinate <=> 2-Oxoglutarate + CO2 (R00268, EC 1.1.1.42). Catalysed by isocitrate dehydrogenase: FNB15_19780. Alternatively: Isocitrate + NADP+ <=> 2-Oxoglutarate + CO2 + NADPH + H+ (R00267, EC 1.1.1.42). Catalysed by isocitrate dehydrogenase: FNB15_19780.

Ornithine biosynthesis, glutamate => ornithine (module M00028, complete in this genome)
1) L-Glutamate => N-Acetyl-L-glutamate. Acetyl-CoA + L-Glutamate <=> CoA + N-Acetyl-L-glutamate (R00259, EC 2.3.1.1). Catalysed by glutamate N-acetyltransferase / amino-acid N-acetyltransferase: argJ (FNB15_01335).
2) N-Acetyl-L-glutamate => N-Acetyl-L-glutamate 5-phosphate. ATP + N-Acetyl-L-glutamate <=> ADP + N-Acetyl-L-glutamate 5-phosphate (R02649, EC 2.7.2.8). Catalysed by acetylglutamate kinase: argB (FNB15_09365).
3) N-Acetyl-L-glutamate 5-phosphate => N-Acetyl-L-glutamate 5-semialdehyde. N-Acetyl-L-glutamate 5-semialdehyde + Orthophosphate + NADP+ <=> N-Acetyl-L-glutamate 5-phosphate + NADPH + H+ (R03443, EC 1.2.1.38). Catalysed by N-acetyl-gamma-glutamyl-phosphate reductase: FNB15_17150.
4) N-Acetyl-L-glutamate 5-semialdehyde => N-Acetylornithine. N-Acetylornithine + 2-Oxoglutarate <=> N-Acetyl-L-glutamate 5-semialdehyde + L-Glutamate (R02283, EC 2.6.1.11). Catalysed by acetylornithine/N-succinyldiaminopimelate aminotransferase: FNB15_10585.
5) N-Acetylornithine => L-Ornithine. N-Acetylornithine + H2O <=> Acetate + L-Ornithine (R00669, EC 3.5.1.16). Catalysed by acetylornithine deacetylase: FNB15_02865, argE (FNB15_11165), argE (FNB15_18735). Alternatively: N-Acetylornithine + L-Glutamate <=> L-Ornithine + N-Acetyl-L-glutamate (R02282, EC 2.3.1.35). Catalysed by glutamate N-acetyltransferase / amino-acid N-acetyltransferase: argJ.

Leucine biosynthesis, 2-oxoisovalerate => 2-oxoisocaproate (module M00432, complete in this genome)
1) 3-Methyl-2-oxobutanoic acid + Acetyl-CoA => alpha-Isopropylmalate. alpha-Isopropylmalate + CoA <=> Acetyl-CoA + 3-Methyl-2-oxobutanoic acid + H2O (R01213, EC 2.3.3.13). Catalysed by 2-isopropylmalate synthase: leuA (FNB15_00795), FNB15_00995, FNB15_13440.
2) alpha-Isopropylmalate => (2R,3S)-3-Isopropylmalate. alpha-Isopropylmalate <=> 2-Isopropylmaleate + H2O (R03968, EC 4.2.1.33). Catalysed by 3-isopropylmalate/(R)-2-methylmalate dehydratase large subunit: leuC (FNB15_03980), FNB15_19985; 3-isopropylmalate/(R)-2-methylmalate dehydratase small subunit: leuD (FNB15_03985), FNB15_19980. Then: (2R,3S)-3-Isopropylmalate <=> 2-Isopropylmaleate + H2O (R04001, EC 4.2.1.33). Catalysed by 3-isopropylmalate/(R)-2-methylmalate dehydratase large subunit: leuC, FNB15_19985; 3-isopropylmalate/(R)-2-methylmalate dehydratase small subunit: leuD, FNB15_19980.
3) (2R,3S)-3-Isopropylmalate => 4-Methyl-2-oxopentanoate. (2R,3S)-3-Isopropylmalate + NAD+ <=> (2S)-2-Isopropyl-3-oxosuccinate + NADH + H+ (R04426, EC 1.1.1.85). Catalysed by 3-isopropylmalate dehydrogenase: leuB (FNB15_03990). Then: 4-Methyl-2-oxopentanoate + CO2 <=> (2S)-2-Isopropyl-3-oxosuccinate (R01652). Non-enzymatic.

Isoleucine biosynthesis, pyruvate => 2-oxobutanoate (module M00535, partly present)
1) Pyruvate => (R)-2-Methylmalate. Reaction R07399. No gene is listed for this step.
2) (R)-2-Methylmalate => 2-Methylmaleate. (R)-2-Methylmalate <=> 2-Methylmaleate + H2O (R03896, EC 4.2.1.35). Catalysed by 3-isopropylmalate/(R)-2-methylmalate dehydratase large subunit: leuC, FNB15_19985; 3-isopropylmalate/(R)-2-methylmalate dehydratase small subunit: leuD, FNB15_19980.
3) 2-Methylmaleate => D-erythro-3-Methylmalate. 2-Methylmaleate + H2O <=> D-erythro-3-Methylmalate (R03898, EC 4.2.1.35). Catalysed by 3-isopropylmalate/(R)-2-methylmalate dehydratase large subunit: leuC, FNB15_19985; 3-isopropylmalate/(R)-2-methylmalate dehydratase small subunit: leuD, FNB15_19980.
4) D-erythro-3-Methylmalate => 2-Oxobutanoate. 2-Oxobutanoate + CO2 + NADH + H+ <=> D-erythro-3-Methylmalate + NAD+ (R00994, EC 1.1.1.85). Catalysed by 3-isopropylmalate dehydrogenase: leuB.

Further reactions
L-Aspartate => 4-Phospho-L-aspartate. ATP + L-Aspartate <=> ADP + 4-Phospho-L-aspartate (R00480, EC 2.7.2.4). Catalysed by aspartate kinase: FNB15_11385.
4-Phospho-L-aspartate => L-Aspartate 4-semialdehyde. L-Aspartate 4-semialdehyde + Orthophosphate + NADP+ <=> 4-Phospho-L-aspartate + NADPH + H+ (R02291, EC 1.2.1.11). Catalysed by aspartate-semialdehyde dehydrogenase: FNB15_04040.
Links 2-Oxoglutarate + L-Phenylalanine and L-Glutamate + Phenylpyruvate. L-Phenylalanine + 2-Oxoglutarate <=> Phenylpyruvate + L-Glutamate (R00694, EC 2.6.1.1). Catalysed by aspartate aminotransferase: FNB15_11725.
Links 2-Oxoglutarate + L-Tyrosine and L-Glutamate + 3-(4-Hydroxyphenyl)pyruvate. L-Tyrosine + 2-Oxoglutarate <=> 3-(4-Hydroxyphenyl)pyruvate + L-Glutamate (R00734, EC 2.6.1.1). Catalysed by aspartate aminotransferase: FNB15_11725.
2-Oxoglutarate => Succinyl-CoA. 2-Oxoglutarate + CoA + NAD+ <=> Succinyl-CoA + CO2 + NADH + H+ (R08549, EC 1.2.1.105). Catalysed by 2-oxoglutarate dehydrogenase E1 component: FNB15_02265; dihydrolipoyl dehydrogenase: lpdA (FNB15_02250), lpdA (FNB15_14960); 2-oxoglutarate dehydrogenase E2 component (dihydrolipoamide succinyltransferase): odhB (FNB15_02260).
2-Oxoadipate => Glutaryl-CoA. 2-Oxoadipate + CoA + NAD+ <=> Glutaryl-CoA + CO2 + NADH + H+ (R01933, EC 1.2.1.-). Catalysed by dihydrolipoyl dehydrogenase: lpdA; 2-oxoglutarate dehydrogenase E2 component (dihydrolipoamide succinyltransferase): odhB.
Pyruvate => Acetyl-CoA. Pyruvate + CoA + NAD+ <=> Acetyl-CoA + CO2 + NADH + H+ (R00209, EC 1.2.1.104). Catalysed by pyruvate dehydrogenase E1 component subunit alpha: pdhA (FNB15_14940); pyruvate dehydrogenase E1 component subunit beta: FNB15_14945; dihydrolipoyl dehydrogenase: lpdA; pyruvate dehydrogenase E2 component (dihydrolipoyllysine-residue acetyltransferase): FNB15_14950.
3-Methyl-2-oxobutanoic acid => 2-Methylpropanoyl-CoA. 3-Methyl-2-oxobutanoic acid + CoA + NAD+ <=> 2-Methylpropanoyl-CoA + CO2 + NADH + H+ (R01210, EC 1.2.1.25). Catalysed by dihydrolipoyl dehydrogenase: lpdA.
2-Oxobutanoate <=> (S)-2-Aminobutanoate. (S)-2-Aminobutanoate + 2-Oxoglutarate <=> 2-Oxobutanoate + L-Glutamate (R10991, EC 2.6.1.42). Catalysed by branched-chain amino acid aminotransferase: FNB15_12975, FNB15_13790.
(S)-3-Methyl-2-oxopentanoic acid => (S)-2-Methylbutanoyl-CoA. (S)-3-Methyl-2-oxopentanoic acid + CoA + NAD+ <=> (S)-2-Methylbutanoyl-CoA + CO2 + NADH + H+ (R03171, EC 1.2.1.25). Catalysed by dihydrolipoyl dehydrogenase: lpdA.
Oxaloacetate <=> L-Aspartate. L-Aspartate + 2-Oxoglutarate <=> Oxaloacetate + L-Glutamate (R00355, EC 2.6.1.1). Catalysed by aspartate aminotransferase: FNB15_11725.
alpha-Isopropylmalate => (2R,3S)-3-Isopropylmalate. (2R,3S)-3-Isopropylmalate <=> alpha-Isopropylmalate (R10170, EC 4.2.1.33). Catalysed by 3-isopropylmalate/(R)-2-methylmalate dehydratase large subunit: leuC, FNB15_19985; 3-isopropylmalate/(R)-2-methylmalate dehydratase small subunit: leuD, FNB15_19980.
(2R,3S)-3-Isopropylmalate => 4-Methyl-2-oxopentanoate. (2R,3S)-3-Isopropylmalate + NAD+ <=> 4-Methyl-2-oxopentanoate + CO2 + NADH + H+ (R10052, EC 1.1.1.85). Catalysed by 3-isopropylmalate dehydrogenase: leuB.
4-Methyl-2-oxopentanoate <=> L-Leucine. L-Leucine + 2-Oxoglutarate <=> 4-Methyl-2-oxopentanoate + L-Glutamate (R01090, EC 2.6.1.42). Catalysed by branched-chain amino acid aminotransferase: FNB15_12975, FNB15_13790.
4-Methyl-2-oxopentanoate => 3-Methylbutanoyl-CoA. 4-Methyl-2-oxopentanoate + CoA + NAD+ <=> 3-Methylbutanoyl-CoA + CO2 + NADH + H+ (R01651, EC 1.2.1.25). Catalysed by dihydrolipoyl dehydrogenase: lpdA.
2-(2'-Methylthio)ethylmalic acid <=> 3-(2'-Methylthio)ethylmalic acid (R08620, EC 4.2.1.170). Catalysed by 3-isopropylmalate/(R)-2-methylmalate dehydratase large subunit: leuC, FNB15_19985.
Links 2-Oxo-5-methylthiopentanoic acid and Homomethionine. 2-Oxo-5-methylthiopentanoic acid + L-Amino acid <=> Homomethionine + 2-Oxo acid (R08622, EC 2.6.1.-). Catalysed by branched-chain amino acid aminotransferase: FNB15_12975, FNB15_13790.
2-(3'-Methylthio)propylmalic acid <=> 3-(3'-Methylthio)propylmalic acid (R08624, EC 4.2.1.170). Catalysed by 3-isopropylmalate/(R)-2-methylmalate dehydratase large subunit: leuC, FNB15_19985.
Links 2-Oxo-6-methylthiohexanoic acid and Dihomomethionine. 2-Oxo-6-methylthiohexanoic acid + L-Amino acid <=> Dihomomethionine + 2-Oxo acid (R08626, EC 2.6.1.-). Catalysed by branched-chain amino acid aminotransferase: FNB15_12975, FNB15_13790.
2-(4'-Methylthio)butylmalic acid <=> 3-(4'-Methylthio)butylmalic acid (R08628, EC 4.2.1.170). Catalysed by 3-isopropylmalate/(R)-2-methylmalate dehydratase large subunit: leuC, FNB15_19985.
2-(5'-Methylthio)pentylmalic acid <=> 3-(5'-Methylthio)pentylmalic acid (R08634, EC 4.2.1.170). Catalysed by 3-isopropylmalate/(R)-2-methylmalate dehydratase large subunit: leuC, FNB15_19985.
2-(6'-Methylthio)hexylmalic acid <=> 3-(6'-Methylthio)hexylmalic acid (R08641, EC 4.2.1.170). Catalysed by 3-isopropylmalate/(R)-2-methylmalate dehydratase large subunit: leuC, FNB15_19985.
2-(7'-Methylthio)heptylmalic acid <=> 3-(7'-Methylthio)heptylmalic acid (R08645, EC 4.2.1.170). Catalysed by 3-isopropylmalate/(R)-2-methylmalate dehydratase large subunit: leuC, FNB15_19985.

Modules complete in this genome
Valine/isoleucine biosynthesis, pyruvate => valine / 2-oxobutanoate => isoleucine (M00019)
Ornithine biosynthesis, glutamate => ornithine (M00028)
Citrate cycle, first carbon oxidation, oxaloacetate => 2-oxoglutarate (M00010)
Citrate cycle, second carbon oxidation, 2-oxoglutarate => oxaloacetate (M00011)
Leucine biosynthesis, 2-oxoisovalerate => 2-oxoisocaproate (M00432)
Pyruvate oxidation, pyruvate => acetyl-CoA (M00307)
